# Biosynthesis of cofactors - Paenibacillus aurantius (part 1 of 2)
KEGG pathway paun01240
Organism: Paenibacillus aurantius (Prokaryotes > Bacteria > Bacilli > Paenibacillus)
Derived from the reference map by orthology, which does not show that the pathway is active here.
Class: Pathway map

Riboflavin biosynthesis, plants and bacteria, GTP => riboflavin/FMN/FAD (module M00125, complete in this genome):
(1) GTP => 2,5-Diamino-6-(5-phospho-D-ribosylamino)pyrimidin-4(3H)-one. GTP + 4 H2O <=> Formate + 2,5-Diamino-6-(5-phospho-D-ribosylamino)pyrimidin-4(3H)-one + 2 Orthophosphate (R00425, EC 3.5.4.25). Catalysed by 3,4-dihydroxy 2-butanone 4-phosphate synthase / GTP cyclohydrolase II: MJA45_17060.
(2) 2,5-Diamino-6-(5-phospho-D-ribosylamino)pyrimidin-4(3H)-one => 5-Amino-6-(5'-phosphoribosylamino)uracil. 2,5-Diamino-6-(5-phospho-D-ribosylamino)pyrimidin-4(3H)-one + H2O <=> 5-Amino-6-(5'-phosphoribosylamino)uracil + Ammonia (R03459, EC 3.5.4.26). Catalysed by diaminohydroxyphosphoribosylaminopyrimidine deaminase / 5-amino-6-(5-phosphoribosylamino)uracil reductase: ribD (MJA45_17070).
(3) 5-Amino-6-(5'-phosphoribosylamino)uracil => 5-Amino-6-(5'-phospho-D-ribitylamino)uracil. 5-Amino-6-(5'-phospho-D-ribitylamino)uracil + NADP+ <=> 5-Amino-6-(5'-phosphoribosylamino)uracil + NADPH + H+ (R03458, EC 1.1.1.193). Catalysed by diaminohydroxyphosphoribosylaminopyrimidine deaminase / 5-amino-6-(5-phosphoribosylamino)uracil reductase: ribD.
(4) 5-Amino-6-(5'-phospho-D-ribitylamino)uracil => 5-Amino-6-(1-D-ribitylamino)uracil. 5-Amino-6-(5'-phospho-D-ribitylamino)uracil + H2O <=> 5-Amino-6-(1-D-ribitylamino)uracil + Orthophosphate (R07280, EC 3.1.3.104). Catalysed by 5-amino-6-(5-phospho-D-ribitylamino)uracil phosphatase: MJA45_06200, MJA45_17685.
(5) New starting compound: D-Ribulose 5-phosphate => L-3,4-Dihydroxybutan-2-one 4-phosphate. D-Ribulose 5-phosphate <=> L-3,4-Dihydroxybutan-2-one 4-phosphate + Formate (R07281, EC 4.1.99.12). Catalysed by 3,4-dihydroxy 2-butanone 4-phosphate synthase / GTP cyclohydrolase II: MJA45_17060.
(6) 5-Amino-6-(1-D-ribitylamino)uracil + L-3,4-Dihydroxybutan-2-one 4-phosphate => 6,7-Dimethyl-8-(D-ribityl)lumazine. 5-Amino-6-(1-D-ribitylamino)uracil + L-3,4-Dihydroxybutan-2-one 4-phosphate <=> 6,7-Dimethyl-8-(D-ribityl)lumazine + 2 H2O + Orthophosphate (R04457, EC 2.5.1.78). Catalysed by 6,7-dimethyl-8-ribityllumazine synthase: ribE (MJA45_17055).
(7) 6,7-Dimethyl-8-(D-ribityl)lumazine => Riboflavin. 2 6,7-Dimethyl-8-(D-ribityl)lumazine <=> Riboflavin + 5-Amino-6-(1-D-ribitylamino)uracil (R00066, EC 2.5.1.9). Catalysed by riboflavin synthase: ribE (MJA45_17065).
(8) Riboflavin => FMN. ATP + Riboflavin <=> ADP + FMN (R00549, EC 2.7.1.26). Catalysed by riboflavin kinase / FMN adenylyltransferase: MJA45_12400.
(9) FMN => FAD. ATP + FMN <=> Diphosphate + FAD (R00161, EC 2.7.7.2). Catalysed by riboflavin kinase / FMN adenylyltransferase: MJA45_12400.

Heme biosynthesis, bacteria, glutamyl-tRNA => coproporphyrin III => heme (module M00926, complete in this genome):
(1) L-Glutamyl-tRNA(Glu) => (S)-4-Amino-5-oxopentanoate. L-Glutamyl-tRNA(Glu) + NADPH + H+ <=> (S)-4-Amino-5-oxopentanoate + tRNA(Glu) + NADP+ (R04109, EC 1.2.1.70). Catalysed by glutamyl-tRNA reductase: hemA (MJA45_07890).
(2) (S)-4-Amino-5-oxopentanoate => 5-Aminolevulinate. 5-Aminolevulinate <=> (S)-4-Amino-5-oxopentanoate (R02272, EC 5.4.3.8). Catalysed by glutamate-1-semialdehyde 2,1-aminomutase: MJA45_03545, hemL (MJA45_07950), MJA45_09735.
(3) 5-Aminolevulinate => Porphobilinogen. 2 5-Aminolevulinate <=> Porphobilinogen + 2 H2O (R00036, EC 4.2.1.24). Catalysed by porphobilinogen synthase: hemB (MJA45_07915).
(4) Porphobilinogen => Hydroxymethylbilane. 4 Porphobilinogen + H2O <=> Hydroxymethylbilane + 4 Ammonia (R00084, EC 2.5.1.61). Catalysed by hydroxymethylbilane synthase: hemC (MJA45_07905).
(5) Hydroxymethylbilane => Uroporphyrinogen III. Hydroxymethylbilane <=> Uroporphyrinogen III + H2O (R03165, EC 4.2.1.75). Catalysed by uroporphyrinogen III methyltransferase / synthase: cobA (MJA45_07910).
(6) Uroporphyrinogen III => Coproporphyrinogen III. Uroporphyrinogen III <=> Coproporphyrinogen III + 4 CO2 (R03197, EC 4.1.1.37). Catalysed by uroporphyrinogen decarboxylase: hemE (MJA45_07935).
(7) Coproporphyrinogen III => Coproporphyrin III. Coproporphyrinogen III + 3 Oxygen <=> Coproporphyrin III + 3 Hydrogen peroxide (R04178, EC 1.3.3.15). Catalysed by protoporphyrinogen/coproporphyrinogen III oxidase: hemG (MJA45_07945).
(8) Coproporphyrin III => Fe-coproporphyrin III. Fe-coproporphyrin III + 2 H+ <=> Coproporphyrin III + Fe2+ (R11329, EC 4.99.1.9). Catalysed by protoporphyrin/coproporphyrin ferrochelatase: hemH (MJA45_07940).
(9) Fe-coproporphyrin III => Heme. Fe-coproporphyrin III + 2 Hydrogen peroxide <=> Heme + 2 CO2 + 4 H2O (R11522, EC 1.3.98.5). Catalysed by hydrogen peroxide-dependent heme synthase: MJA45_06330.

Pyrimidine ribonucleotide biosynthesis, UMP => UDP/UTP,CDP/CTP (module M00052, complete in this genome):
(1) UMP <=> UDP. ATP + UMP <=> ADP + UDP (R00158, EC 2.7.4.22). Catalysed by uridylate kinase: pyrH (MJA45_12320), pyrH (MJA45_28300).
(2) UDP <=> UTP. ATP + UDP <=> ADP + UTP (R00156, EC 2.7.4.6). Catalysed by nucleoside-diphosphate kinase: ndk (MJA45_16775), MJA45_18780.
(3) UTP => CTP. ATP + UTP + Ammonia <=> ADP + Orthophosphate + CTP (R00571, EC 6.3.4.2). Catalysed by CTP synthase: MJA45_26185. Alternatively: ATP + UTP + L-Glutamine + H2O <=> ADP + Orthophosphate + CTP + L-Glutamate (R00573, EC 6.3.4.2). Catalysed by CTP synthase: MJA45_26185.
(4) CTP <=> CDP. ATP + CDP <=> ADP + CTP (R00570, EC 2.7.4.6). Catalysed by nucleoside-diphosphate kinase: ndk, MJA45_18780.

NAD biosynthesis, aspartate => quinolinate => NAD (module M00115, complete in this genome):
(1) L-Aspartate => Iminoaspartate. L-Aspartate + Oxygen <=> Iminoaspartate + Hydrogen peroxide (R00481, EC 1.4.3.16). Catalysed by L-aspartate oxidase: nadB (MJA45_01050), nadB (MJA45_24665).
(2) Iminoaspartate => Quinolinate. Quinolinate + 2 H2O + Orthophosphate <=> Iminoaspartate + Glycerone phosphate (R04292, EC 2.5.1.72). Catalysed by quinolinate synthase: nadA (MJA45_01045).
(3) Quinolinate => Nicotinate D-ribonucleotide. Nicotinate D-ribonucleotide + Diphosphate + CO2 <=> Quinolinate + 5-Phospho-alpha-D-ribose 1-diphosphate (R03348, EC 2.4.2.19). Catalysed by nicotinate-nucleotide pyrophosphorylase (carboxylating): nadC (MJA45_01055).
(4) Nicotinate D-ribonucleotide => Deamino-NAD+. ATP + Nicotinate D-ribonucleotide <=> Diphosphate + Deamino-NAD+ (R03005, EC 2.7.7.18). Catalysed by nicotinate-nucleotide adenylyltransferase: MJA45_10430.
(5) Deamino-NAD+ => NAD+. ATP + Deamino-NAD+ + Ammonia <=> AMP + Diphosphate + NAD+ (R00189, EC 6.3.1.5). Catalysed by NAD+ synthase: nadE (MJA45_03215).

Pantothenate biosynthesis, valine/L-aspartate => pantothenate (module M00119, complete in this genome):
(1) L-Valine <=> 3-Methyl-2-oxobutanoic acid. L-Valine + 2-Oxoglutarate <=> 3-Methyl-2-oxobutanoic acid + L-Glutamate (R01214, EC 2.6.1.42). Catalysed by branched-chain amino acid aminotransferase: ilvE (MJA45_08170).
(2) 3-Methyl-2-oxobutanoic acid => 2-Dehydropantoate. 5,10-Methylenetetrahydrofolate + 3-Methyl-2-oxobutanoic acid + H2O <=> Tetrahydrofolate + 2-Dehydropantoate (R01226, EC 2.1.2.11). Catalysed by 3-methyl-2-oxobutanoate hydroxymethyltransferase: panB (MJA45_16610).
(3) 2-Dehydropantoate => (R)-Pantoate. (R)-Pantoate + NADP+ <=> 2-Dehydropantoate + NADPH + H+ (R02472, EC 1.1.1.169). Catalysed by 2-dehydropantoate 2-reductase: MJA45_10915.
(4) New starting compound: L-Aspartate => beta-Alanine. L-Aspartate <=> beta-Alanine + CO2 (R00489, EC 4.1.1.11). Catalysed by aspartate 1-decarboxylase: panD (MJA45_16600).
(5) (R)-Pantoate + beta-Alanine => Pantothenate. ATP + (R)-Pantoate + beta-Alanine <=> AMP + Diphosphate + Pantothenate (R02473, EC 6.3.2.1). Catalysed by pantoate--beta-alanine ligase: panC (MJA45_16605).

Coenzyme A biosynthesis, pantothenate => CoA (module M00120, complete in this genome):
(1) Pantothenate => D-4'-Phosphopantothenate. ATP + Pantothenate <=> ADP + D-4'-Phosphopantothenate (R03018, EC 2.7.1.33). Catalysed by type III pantothenate kinase: MJA45_01060.
(2) D-4'-Phosphopantothenate => (R)-4'-Phosphopantothenoyl-L-cysteine. CTP + D-4'-Phosphopantothenate + L-Cysteine <=> CMP + Diphosphate + (R)-4'-Phosphopantothenoyl-L-cysteine (R04231, EC 6.3.2.5). Catalysed by phosphopantothenoylcysteine decarboxylase / phosphopantothenate---cysteine ligase: coaBC (MJA45_11810).
(3) (R)-4'-Phosphopantothenoyl-L-cysteine => Pantetheine 4'-phosphate. (R)-4'-Phosphopantothenoyl-L-cysteine <=> Pantetheine 4'-phosphate + CO2 (R03269, EC 4.1.1.36). Catalysed by phosphopantothenoylcysteine decarboxylase / phosphopantothenate---cysteine ligase: coaBC.
(4) Pantetheine 4'-phosphate => Dephospho-CoA. ATP + Pantetheine 4'-phosphate <=> Diphosphate + Dephospho-CoA (R03035, EC 2.7.7.3). Catalysed by pantetheine-phosphate adenylyltransferase: coaD (MJA45_11925).
(5) Dephospho-CoA => CoA. ATP + Dephospho-CoA <=> ADP + CoA (R00130, EC 2.7.1.24). Catalysed by dephospho-CoA kinase: coaE (MJA45_19940).

Adenine ribonucleotide biosynthesis, IMP => ADP,ATP (module M00049, complete in this genome):
(1) IMP => N6-(1,2-Dicarboxyethyl)-AMP. GTP + IMP + L-Aspartate <=> GDP + Orthophosphate + N6-(1,2-Dicarboxyethyl)-AMP (R01135, EC 6.3.4.4). Catalysed by adenylosuccinate synthase: MJA45_25370, MJA45_28460.
(2) N6-(1,2-Dicarboxyethyl)-AMP => AMP. N6-(1,2-Dicarboxyethyl)-AMP <=> Fumarate + AMP (R01083, EC 4.3.2.2). Catalysed by adenylosuccinate lyase: purB (MJA45_03650).
(3) AMP => ADP. ATP + AMP <=> 2 ADP (R00127, EC 2.7.4.3). Catalysed by adenylate kinase: MJA45_01435.
(4) ADP => ATP. ATP + NDP <=> ADP + Nucleoside triphosphate (R00331, EC 2.7.4.6). Catalysed by nucleoside-diphosphate kinase: ndk, MJA45_18780.

Lipoic acid biosynthesis, animals and bacteria, octanoyl-ACP => dihydrolipoyl-H => dihydrolipoyl-E2 (module M00883, complete in this genome):
(1) Octanoyl-[acp] => [Glycine cleavage system H]-N6-octanoyl-L-lysine. Octanoyl-[acp] + Glycine cleavage system H <=> [Glycine cleavage system H]-N6-octanoyl-L-lysine + Acyl-carrier protein (R12428, EC 2.3.1.181). Catalysed by lipoyl(octanoyl) transferase: MJA45_18915.
(2) [Glycine cleavage system H]-N6-octanoyl-L-lysine => Dihydrolipoylprotein. [Glycine cleavage system H]-N6-octanoyl-L-lysine + [Fe-S] cluster scaffold protein carrying a [4Fe-4S]2+ cluster + 2 S-Adenosyl-L-methionine + 2 Reduced [2Fe-2S] ferredoxin + 8 H+ <=> Dihydrolipoylprotein + [Fe-S] cluster scaffold protein + 2 Hydrogen sulfide + 4 Fe2+ + 2 L-Methionine + 2 5'-Deoxyadenosine + 2 Oxidized [2Fe-2S] ferredoxin (R12424, EC 2.8.1.8). Catalysed by lipoyl synthase: lipA (MJA45_05985).
(3) Dihydrolipoylprotein => Enzyme N6-(dihydrolipoyl)lysine. Dihydrolipoylprotein + Lipoyl-carrier protein E2 <=> Glycine cleavage system H + Enzyme N6-(dihydrolipoyl)lysine (R12432, EC 2.3.1.204). Catalysed by lipoyl-[GcvH]:protein N-lipoyltransferase: MJA45_17150.

Heme biosynthesis, plants and bacteria, glutamate => heme (module M00121, partly present):
(1) L-Glutamate => L-Glutamyl-tRNA(Glu). tRNA(Glu) + L-Glutamate + ATP <=> L-Glutamyl-tRNA(Glu) + Diphosphate + AMP (R05578, EC 6.1.1.24). Catalysed by nondiscriminating glutamyl-tRNA synthetase: gltX (MJA45_01215).
(2) L-Glutamyl-tRNA(Glu) => (S)-4-Amino-5-oxopentanoate. Reaction R04109 (hemA), as in step 1 of module M00926.
(3) (S)-4-Amino-5-oxopentanoate => 5-Aminolevulinate. Reaction R02272 (MJA45_03545, hemL, MJA45_09735), as in step 2 of module M00926.
(4) 5-Aminolevulinate => Porphobilinogen. Reaction R00036 (hemB), as in step 3 of module M00926.
(5) Porphobilinogen => Hydroxymethylbilane. Reaction R00084 (hemC), as in step 4 of module M00926.
(6) Hydroxymethylbilane => Uroporphyrinogen III. Reaction R03165 (cobA), as in step 5 of module M00926.
(7) Uroporphyrinogen III => Coproporphyrinogen III. Reaction R03197 (hemE), as in step 6 of module M00926.
(8) Coproporphyrinogen III => Protoporphyrinogen IX. Reaction R03220 or R06895. No gene is listed for this step.
(9) Protoporphyrinogen IX => Protoporphyrin. Protoporphyrinogen IX + 3 Oxygen <=> Protoporphyrin + 3 Hydrogen peroxide (R03222, EC 1.3.3.4). Catalysed by protoporphyrinogen/coproporphyrinogen III oxidase: hemG.
(10) Protoporphyrin => Heme. Protoporphyrin + Fe2+ <=> Heme + 2 H+ (R00310, EC 4.98.1.1). Catalysed by protoporphyrin/coproporphyrin ferrochelatase: hemH.

Cobalamin biosynthesis, cobyrinate a,c-diamide => cobalamin (module M00122, partly present):
(1) Cob(II)yrinate a,c diamide => Adenosyl cobyrinate a,c diamide. 2 ATP + 2 Cob(II)yrinate a,c diamide + [Reduced NADPH---hemoprotein reductase] <=> 2 Triphosphate + 2 Adenosyl cobyrinate a,c diamide + [Oxidized NADPH---hemoprotein reductase] (R12184, EC 2.5.1.17). Catalysed by cob(I)alamin adenosyltransferase: MJA45_21770.
(2) Adenosyl cobyrinate a,c diamide => Adenosyl cobyrinate hexaamide. Adenosyl cobyrinate a,c diamide + 4 L-Glutamine + 4 ATP + 4 H2O <=> Adenosyl cobyrinate hexaamide + 4 L-Glutamate + 4 Orthophosphate + 4 ADP (R05225, EC 6.3.5.10). Catalysed by adenosylcobyric acid synthase: MJA45_21775.
(3) Adenosyl cobyrinate hexaamide => Adenosyl cobinamide. ATP + Adenosyl cobyrinate hexaamide + (R)-1-Aminopropan-2-ol <=> ADP + Orthophosphate + Adenosyl cobinamide (R07302, EC 6.3.1.10). Catalysed by adenosylcobinamide-phosphate synthase: cbiB (MJA45_21790).
(4) Adenosyl cobinamide => Adenosyl cobinamide phosphate. Adenosyl cobinamide + ATP <=> Adenosyl cobinamide phosphate + ADP (R05221, EC 2.7.1.156). Catalysed by adenosylcobinamide kinase / adenosylcobinamide-phosphate guanylyltransferase: MJA45_21795. Alternatively: Adenosyl cobinamide + GTP <=> Adenosyl cobinamide phosphate + GDP (R06558, EC 2.7.1.156). Catalysed by adenosylcobinamide kinase / adenosylcobinamide-phosphate guanylyltransferase: MJA45_21795.
  Alternative to steps 3-4: Adenosyl cobyrinate hexaamide => Adenosyl cobinamide phosphate. Adenosyl cobyrinate hexaamide + D-1-Aminopropan-2-ol O-phosphate + ATP <=> Adenosyl cobinamide phosphate + ADP + Orthophosphate (R06529, EC 6.3.1.10). Catalysed by adenosylcobinamide-phosphate synthase: cbiB.
(5) Adenosyl cobinamide phosphate => Adenosine-GDP-cobinamide. Adenosyl cobinamide phosphate + GTP <=> Adenosine-GDP-cobinamide + Diphosphate (R05222, EC 2.7.7.62). Catalysed by adenosylcobinamide kinase / adenosylcobinamide-phosphate guanylyltransferase: MJA45_21795.
(6) New starting compound: Dimethylbenzimidazole => N1-(5-Phospho-alpha-D-ribosyl)-5,6-dimethylbenzimidazole. Nicotinate D-ribonucleotide + Dimethylbenzimidazole <=> Nicotinate + N1-(5-Phospho-alpha-D-ribosyl)-5,6-dimethylbenzimidazole + H+ (R04148, EC 2.4.2.21). Catalysed by nicotinate-nucleotide--dimethylbenzimidazole phosphoribosyltransferase: cobT (MJA45_21800).
(7) N1-(5-Phospho-alpha-D-ribosyl)-5,6-dimethylbenzimidazole => alpha-Ribazole. Reaction R04594. No gene is listed for this step.
(8) Adenosine-GDP-cobinamide + alpha-Ribazole => Cobamide coenzyme. Cobamide coenzyme + GMP <=> Adenosine-GDP-cobinamide + alpha-Ribazole (R05223, EC 2.7.8.26). Catalysed by adenosylcobinamide-GDP ribazoletransferase: cobS (MJA45_21785).

Pimeloyl-ACP biosynthesis, BioC-BioH pathway, malonyl-ACP => pimeloyl-ACP (module M00572, partly present):
(1) Malonyl-[acyl-carrier protein] => Malonyl-[acp] methyl ester. Reaction R09543. No gene is listed for this step.
(2) Malonyl-[acp] methyl ester => 3-Ketoglutaryl-[acp] methyl ester. Malonyl-[acp] methyl ester + Malonyl-[acyl-carrier protein] <=> 3-Ketoglutaryl-[acp] methyl ester + CO2 + Acyl-carrier protein (R10115, EC 2.3.1.179). Catalysed by 3-oxoacyl-[acyl-carrier-protein] synthase II: fabF (MJA45_11985), fabF (MJA45_18050).
(3) 3-Ketoglutaryl-[acp] methyl ester => 3-Hydroxyglutaryl-[acp] methyl ester. 3-Ketoglutaryl-[acp] methyl ester + NADPH + H+ <=> 3-Hydroxyglutaryl-[acp] methyl ester + NADP+ (R10116, EC 1.1.1.100). Catalysed by 3-oxoacyl-[acyl-carrier protein] reductase: MJA45_04135, MJA45_06250, MJA45_08005, MJA45_10335, fabG (MJA45_11975), fabG (MJA45_12490), MJA45_17595, MJA45_20075.
(4) 3-Hydroxyglutaryl-[acp] methyl ester => Enoylglutaryl-[acp] methyl ester. 3-Hydroxyglutaryl-[acp] methyl ester <=> Enoylglutaryl-[acp] methyl ester + H2O (R10117, EC 4.2.1.59). Catalysed by 3-hydroxyacyl-[acyl-carrier-protein] dehydratase: fabZ (MJA45_00425).
(5) Enoylglutaryl-[acp] methyl ester => Glutaryl-[acp] methyl ester. Enoylglutaryl-[acp] methyl ester + NADPH + H+ <=> Glutaryl-[acp] methyl ester + NADP+ (R10118, EC 1.3.1.10). Catalysed by enoyl-[acyl-carrier protein] reductase I: fabI (MJA45_03405).
(6) Glutaryl-[acp] methyl ester => 3-Ketopimeloyl-[acp] methyl ester. Glutaryl-[acp] methyl ester + Malonyl-[acyl-carrier protein] <=> 3-Ketopimeloyl-[acp] methyl ester + CO2 + Acyl-carrier protein (R10119, EC 2.3.1.179). Catalysed by 3-oxoacyl-[acyl-carrier-protein] synthase II: fabF.
(7) 3-Ketopimeloyl-[acp] methyl ester => 3-Hydroxypimeloyl-[acp] methyl ester. 3-Ketopimeloyl-[acp] methyl ester + NADPH + H+ <=> 3-Hydroxypimeloyl-[acp] methyl ester + NADP+ (R10120, EC 1.1.1.100). Catalysed by 3-oxoacyl-[acyl-carrier protein] reductase: MJA45_04135, MJA45_06250, MJA45_08005, MJA45_10335, fabG, MJA45_17595, MJA45_20075.
(8) 3-Hydroxypimeloyl-[acp] methyl ester => Enoylpimeloyl-[acp] methyl ester. 3-Hydroxypimeloyl-[acp] methyl ester <=> Enoylpimeloyl-[acp] methyl ester + H2O (R10121, EC 4.2.1.59). Catalysed by 3-hydroxyacyl-[acyl-carrier-protein] dehydratase: fabZ.
(9) Enoylpimeloyl-[acp] methyl ester => Pimeloyl-[acyl-carrier protein] methyl ester. Enoylpimeloyl-[acp] methyl ester + NADPH + H+ <=> Pimeloyl-[acyl-carrier protein] methyl ester + NADP+ (R10122, EC 1.3.1.10). Catalysed by enoyl-[acyl-carrier protein] reductase I: fabI.
(10) Pimeloyl-[acyl-carrier protein] methyl ester => Pimeloyl-[acyl-carrier protein]. Reaction R09725. No gene is listed for this step.

Siroheme biosynthesis, glutamyl-tRNA => siroheme (module M00846, partly present):
(1) L-Glutamyl-tRNA(Glu) => (S)-4-Amino-5-oxopentanoate. Reaction R04109 (hemA), as in step 1 of module M00926.
(2) (S)-4-Amino-5-oxopentanoate => 5-Aminolevulinate. Reaction R02272 (MJA45_03545, hemL, MJA45_09735), as in step 2 of module M00926.
(3) 5-Aminolevulinate => Porphobilinogen. Reaction R00036 (hemB), as in step 3 of module M00926.
(4) Porphobilinogen => Hydroxymethylbilane. Reaction R00084 (hemC), as in step 4 of module M00926.
(5) Hydroxymethylbilane => Uroporphyrinogen III. Reaction R03165 (cobA), as in step 5 of module M00926.
(6) Uroporphyrinogen III => Precorrin 2. 2 S-Adenosyl-L-methionine + Uroporphyrinogen III <=> 2 S-Adenosyl-L-homocysteine + Precorrin 2 (R03194, EC 2.1.1.107). Catalysed by uroporphyrinogen III methyltransferase / synthase: cobA.
(7) Precorrin 2 => Sirohydrochlorin. Precorrin 2 + NAD+ <=> Sirohydrochlorin + NADH + H+ (R03947, EC 1.3.1.76). Catalysed by precorrin-2 dehydrogenase: MJA45_07900.
(8) Sirohydrochlorin => Siroheme. Reaction R02864. No gene is listed for this step.

Thiamine biosynthesis, prokaryotes, AIR (+ DXP/glycine) => TMP/TPP (module M00895, partly present):
(1) Sulfur-carrier protein => Adenylyl-[sulfur-carrier protein]. Reaction R07459. No gene is listed for this step.
(2) Adenylyl-[sulfur-carrier protein] => Thiocarboxy-[sulfur-carrier protein]. Reaction R07461. No gene is listed for this step.
(3) New starting compound: Glycine => Iminoglycine. Glycine + Oxygen <=> Iminoglycine + Hydrogen peroxide (R07463, EC 1.4.3.19). Catalysed by glycine oxidase: thiO (MJA45_19670).
